Organism: Escherichia coli O113:H21
Category: Metabolite Pathway / Metabolic

Summary
The degradation of galactose, also known as Leloir pathway, requires 3 main enzymes once Beta-D-galactose has been converted to galactose through an Aldose-1-epimerase. These are: galactokinase , galactose-1-phosphate uridylyltransferase and UDP-glucose 4-epimerase. Beta-D-galactose can be uptaken from the environment through a galactose proton symporter. It can also be produced by lactose degradation involving a lactose permease to uptake lactose from the environment and a beta-galactosidase to turn lactose into Beta-D-galactose. Galactose is degraded through the following process: Beta-D-galactose is introduced into the cytoplasm through a galactose proton symporter, or it can be synthesized from an alpha lactose that is introduced into the cytoplasm through a lactose permease. Alpha lactose interacts with water through a beta-galactosidase resulting in a beta-D-glucose and beta-D-galactose. Beta-D-galactose is isomerized into D-galactose. D-Galactose undergoes phosphorylation through a galactokinase, hence producing galactose 1 phosphate. On the other side of the pathway, a gluose-1-phosphate (product of the interaction of alpha-D-glucose 6-phosphate with a phosphoglucomutase resulting in a alpha-D-glucose-1-phosphate, an isomer of Glucose 1-phosphate, or an isomer of Beta-D-glucose 1-phosphate) interacts with UTP and a hydrogen ion in order to produce a uridine diphosphate glucose. This is followed by the interaction of galactose-1-phosphate with an established amount of uridine diphosphate glucose through a galactose-1-phosphate uridylyltransferase, which in turn output a glucose-1-phosphate and a uridine diphosphate galactose. The glucose -1-phosphate is transformed into a uridine diphosphate glucose through UTP--glucose-1-phosphate uridylyltransferase. The product, uridine diphosphate glucose, can undergo a reversible reaction in which it can be turned into uridine diphosphategalactose through an UDP-glucose 4-epimerase, and so the cycle can keep going as long as more lactose or galactose is imported into the cell.

References
PMID 3158881, PMID 8905232, PMID 9278503, PMID 7966338, PMID 6313347, PMID 17126292, PMID 9097039, PMID 16738553, PMID 1530890, PMID 14702039

Pathway: Galactose Degradation/Leloir Pathway (SMP0441058)